De Novo Triacylglycerol Biosynthesis TG(14:1(9Z)/16:1(9Z)/20:3(5Z,8Z,11Z)) (SMP0064429, PW065439)

Organism: Mus musculus
Category: Metabolite Pathway / Metabolic
Propagated by homology from SMP0020804

Description
A triglyceride (TG, triacylglycerol, TAG, or triacylglyceride) is an ester derived from glycerol and three fatty acids. Triglycerides are the main constituents of body fat in humans and other animals, as well as vegetable fat. They are also present in the blood to enable the bidirectional transference of adipose fat and blood glucose from the liver, and are a major component of human skin oils (Wikipedia). De novo biosynthesis of triglycerides is also known as the phosphatidic acid pathway, and it is mainly associated with the liver and adipose tissue. All membrane-localized enzymes are coloured dark green in the image. First, dihydroxyacetone phosphate (or glycerone phosphate) from glycolysis is used by the cytosolic enzyme glycerol-3-phosphate dehydrogenase [NAD(+)] to synthesize sn-glycerol 3-phosphate. Second, the mitochondrial outer membrane enzyme glycerol-3-phosphate acyltransferase esterifies an acyl-group to the sn-1 position of sn-glycerol 3-phosphate to form 1-acyl-sn-glycerol 3-phosphate (lysophosphatidic acid or LPA). The next three steps are localized to the endoplasmic reticulum membrane. The enzyme 1-acyl-sn-glycerol-3-phosphate acyltransferase converts LPA into phosphatidic acid (1,2-diacyl-sn-glycerol 3-phosphate) by esterifying an acyl-group to the sn-2 position of the glycerol backbone. Next, magnesium-dependent phosphatidate phosphatase catalyzes the conversion of phosphatidic acid into diacylglycerol. Last, the enzyme diacylglycerol O-acyltransferase synthesizes triacylglycerol from diacylglycerol and a fatty acyl-CoA.

Proteins
Diacylglycerol O-acyltransferase 1 (Dgat1, Q9Z2A7); Glycerol-3-phosphate acyltransferase 1, mitochondrial (Gpam, Q61586); Phosphatidate phosphatase LPIN1 (Lpin1, Q91ZP3); 1-acyl-sn-glycerol-3-phosphate acyltransferase beta (Agpat2, Q8K3K7); Glycerol-3-phosphate dehydrogenase [NAD(+)], cytoplasmic (Gpd1, P13707)

Metabolites
Coenzyme A; DG(14:1(9Z)/16:1(9Z)/0:0); Dihydroxyacetone phosphate; Glycerol 3-phosphate; Hydrogen Ion; LPA(14:1(9Z)/0:0); Meadoyl-CoA; Myristoleoyl-CoA; NAD; NADH; PA(14:1(9Z)/16:1(9Z)); Palmitoleyl-CoA; Phosphate; TG(14:1(9Z)/16:1(9Z)/20:3(5Z,8Z,11Z)); Water

Steps
1. NADH + Dihydroxyacetone phosphate + Hydrogen Ion => NAD + Glycerol 3-phosphate; enzyme: Glycerol-3-phosphate dehydrogenase [NAD(+)], cytoplasmic (Gpd1)
2. Myristoleoyl-CoA + Glycerol 3-phosphate => Coenzyme A + LPA(14:1(9Z)/0:0); enzyme: Glycerol-3-phosphate acyltransferase 1, mitochondrial (Gpam)
3. Transport: LPA(14:1(9Z)/0:0) [Mitochondrial Outer Membrane] => LPA(14:1(9Z)/0:0) [Endoplasmic Reticulum Membrane]
4. LPA(14:1(9Z)/0:0) + Palmitoleyl-CoA => Coenzyme A + PA(14:1(9Z)/16:1(9Z)); enzyme: 1-acyl-sn-glycerol-3-phosphate acyltransferase beta (Agpat2)
5. PA(14:1(9Z)/16:1(9Z)) + Water => Phosphate + DG(14:1(9Z)/16:1(9Z)/0:0); enzyme: Phosphatidate phosphatase LPIN1 (Lpin1)
6. Meadoyl-CoA + DG(14:1(9Z)/16:1(9Z)/0:0) => Coenzyme A + TG(14:1(9Z)/16:1(9Z)/20:3(5Z,8Z,11Z)); enzyme: Diacylglycerol O-acyltransferase 1 (Dgat1)

Linked pathways
Glycolysis via Dihydroxyacetone phosphate

References
PMID 8944226, PMID 3027100, PMID 3755721, PMID 3015943, PMID 11792863, PMID 11138012, PMID 16141072